# Nucleotide metabolism - Marinobacter sp. MMG032
KEGG pathway mamm01232
Organism: Marinobacter sp. MMG032 (Prokaryotes > Bacteria > other Gammaproteobacteria > Marinobacter)
Genes are placed on KEGG's reference pathway by orthology. The organism may not use every step.
Only part of this genome's gene assignments is listed here.
Class: Pathway map

[Pyrimidine deoxyribonucleotide biosynthesis, UDP => dTTP (module M00938, complete in this genome)]
1. UDP <=> dUDP. Reaction R02018.
2. dUDP <=> dUTP. ATP + dUDP <=> ADP + dUTP (R02331, EC 2.7.4.6). Catalysed by nucleoside-diphosphate kinase: ndk (ABNF92_01950).
3. dUTP => dUMP. dUTP + H2O <=> dUMP + Diphosphate (R02100, EC 3.6.1.23). Catalysed by dUTP diphosphatase: dut (ABNF92_12540).
4. dUMP => dTMP. Reaction R02101 or R06613.
5. dTMP => dTDP. ATP + dTMP <=> ADP + dTDP (R02094, EC 2.7.4.9). Catalysed by dTMP kinase: tmk (ABNF92_18250).
6. dTDP <=> dTTP. ATP + dTDP <=> ADP + dTTP (R02093, EC 2.7.4.6). Catalysed by nucleoside-diphosphate kinase: ndk.

[Adenine ribonucleotide biosynthesis, IMP => ADP,ATP (module M00049, complete in this genome)]
1. IMP => N6-(1,2-Dicarboxyethyl)-AMP. Reaction R01135.
2. N6-(1,2-Dicarboxyethyl)-AMP => AMP. N6-(1,2-Dicarboxyethyl)-AMP <=> Fumarate + AMP (R01083, EC 4.3.2.2). Catalysed by adenylosuccinate lyase: purB (ABNF92_18855).
3. AMP <=> ADP. ATP + AMP <=> 2 ADP (R00127, EC 2.7.4.3). Catalysed by adenylate kinase: adk (ABNF92_05590).
4. ADP <=> ATP. ATP + NDP <=> ADP + Nucleoside triphosphate (R00331, EC 2.7.4.6). Catalysed by nucleoside-diphosphate kinase: ndk.

[Deoxyribonucleotide biosynthesis, ADP/GDP/CDP/UDP => dATP/dGTP/dCTP/dUTP (module M00053, partly present)]
1. ADP => dADP. Reaction R02017.
2. dADP <=> dATP. ATP + dADP <=> ADP + dATP (R01137, EC 2.7.4.6). Catalysed by nucleoside-diphosphate kinase: ndk.
3. New starting compound: GDP => dGDP. Reaction R02019.
4. dGDP <=> dGTP. ATP + dGDP <=> ADP + dGTP (R01857, EC 2.7.4.6). Catalysed by nucleoside-diphosphate kinase: ndk.
5. New starting compound: CDP => dCDP. Reaction R02024.
6. dCDP <=> dCTP. ATP + dCDP <=> ADP + dCTP (R02326, EC 2.7.4.6). Catalysed by nucleoside-diphosphate kinase: ndk.
7. New starting compound: UDP <=> dUDP. Reaction R02018.
8. dUDP <=> dUTP. Reaction R02331 (ndk), as in step 2 of module M00938.

[Adenine ribonucleotide degradation, AMP => Urate (module M00958, partly present)]
1. AMP => IMP. Reaction R00181.
2. IMP => Inosine. IMP + H2O <=> Inosine + Orthophosphate (R01126, EC 3.1.3.5, 3.1.3.-). Catalysed by 5'/3'-nucleotidase: surE (ABNF92_03025); GMP/IMP 5'-nucleotidase: yrfG (ABNF92_11675).
3. From the substrate of step 1: AMP => Adenosine. AMP + H2O <=> Adenosine + Orthophosphate (R00183, EC 3.1.3.5). Catalysed by 5'/3'-nucleotidase: surE.
4. Adenosine => Inosine. Adenosine + H2O <=> Inosine + Ammonia (R01560, EC 3.5.4.4). Catalysed by purine-nucleoside/S-methyl-5'-thioadenosine phosphorylase / adenosine deaminase: pgeF (ABNF92_06655).
5. Inosine <=> Hypoxanthine. Inosine + Orthophosphate <=> Hypoxanthine + alpha-D-Ribose 1-phosphate (R01863, EC 2.4.2.1). Catalysed by purine-nucleoside/S-methyl-5'-thioadenosine phosphorylase / adenosine deaminase: pgeF.
6. Hypoxanthine => Xanthine. Reaction R01768 or R01769.
7. Xanthine => Urate. Reaction R02103 or R02107.

[Guanine ribonucleotide biosynthesis, IMP => GDP,GTP (module M00050, partly present)]
1. IMP => Xanthosine 5'-phosphate. IMP + NAD+ + H2O <=> Xanthosine 5'-phosphate + NADH + H+ (R01130, EC 1.1.1.205). Catalysed by IMP dehydrogenase: guaB (ABNF92_19035).
2. Xanthosine 5'-phosphate => GMP. Reaction R01230 or R01231.
3. GMP <=> GDP. ATP + GMP <=> ADP + GDP (R00332, EC 2.7.4.8). Catalysed by guanylate kinase: gmk (ABNF92_07805).
4. GDP <=> GTP. ATP + GDP <=> ADP + GTP (R00330, EC 2.7.4.6). Catalysed by nucleoside-diphosphate kinase: ndk.

[Pyrimidine ribonucleotide biosynthesis, UMP => UDP/UTP,CDP/CTP (module M00052, partly present)]
1. UMP <=> UDP. ATP + UMP <=> ADP + UDP (R00158, EC 2.7.4.22). Catalysed by uridylate kinase: pyrH (ABNF92_03980).
2. UDP <=> UTP. ATP + UDP <=> ADP + UTP (R00156, EC 2.7.4.6). Catalysed by nucleoside-diphosphate kinase: ndk.
3. UTP => CTP. Reaction R00571 or R00573.
4. CTP <=> CDP. ATP + CDP <=> ADP + CTP (R00570, EC 2.7.4.6). Catalysed by nucleoside-diphosphate kinase: ndk.

[Guanine ribonucleotide degradation, GMP => Urate (module M00959, partly present)]
1. GMP => Guanosine. GMP + H2O <=> Guanosine + Orthophosphate (R01227, EC 3.1.3.5, 3.1.3.-). Catalysed by 5'/3'-nucleotidase: surE; GMP/IMP 5'-nucleotidase: yrfG.
2. Guanosine <=> Guanine. Guanosine + Orthophosphate <=> Guanine + alpha-D-Ribose 1-phosphate (R02147, EC 2.4.2.1). Catalysed by purine-nucleoside/S-methyl-5'-thioadenosine phosphorylase / adenosine deaminase: pgeF.
3. Guanine => Xanthine. Reaction R01676.
4. Xanthine => Urate. Reaction R02103 or R02107.

[Further reactions]
AMP => Adenine. AMP + H2O <=> Adenine + D-Ribose 5-phosphate (R00182, EC 3.2.2.4). Catalysed by pyrimidine/purine-5'-nucleotide nucleosidase: ppnN (ABNF92_12100).
Adenine <=> AMP. AMP + Diphosphate <=> Adenine + 5-Phospho-alpha-D-ribose 1-diphosphate (R00190, EC 2.4.2.7). Catalysed by adenine phosphoribosyltransferase: ABNF92_16480.
dGMP => Deoxyguanosine. dGMP + H2O <=> Deoxyguanosine + Orthophosphate (R01968, EC 3.1.3.5, 3.1.3.89). Catalysed by 5'/3'-nucleotidase: surE; 5'-deoxynucleotidase: yfbR (ABNF92_10080).
dGMP <=> dGDP. ATP + dGMP <=> ADP + dGDP (R02090, EC 2.7.4.8). Catalysed by guanylate kinase: gmk.
CMP => Cytosine. CMP + H2O <=> Cytosine + D-Ribose 5-phosphate (R00510, EC 3.2.2.10). Catalysed by pyrimidine/purine-5'-nucleotide nucleosidase: ppnN.
Cytosine => Uracil. Cytosine + H2O <=> Uracil + Ammonia (R00974, EC 3.5.4.1). Catalysed by cytosine/creatinine deaminase: codA (ABNF92_15200).
Uracil => UMP. UMP + Diphosphate <=> Uracil + 5-Phospho-alpha-D-ribose 1-diphosphate (R00966, EC 2.4.2.9). Catalysed by uracil phosphoribosyltransferase: upp (ABNF92_17770); pyrimidine operon attenuation protein / uracil phosphoribosyltransferase: pyrR (ABNF92_11610).
UMP => Uridine. UMP + H2O <=> Uridine + Orthophosphate (R00963, EC 3.1.3.5). Catalysed by 5'/3'-nucleotidase: surE.
UMP => Uracil. UMP + H2O <=> Uracil + D-Ribose 5-phosphate (R12955, EC 3.2.2.10). Catalysed by pyrimidine/purine-5'-nucleotide nucleosidase: ppnN.
CMP => Cytidine. CMP + H2O <=> Cytidine + Orthophosphate (R00511, EC 3.1.3.5). Catalysed by 5'/3'-nucleotidase: surE.
CMP <=> CDP. ATP + CMP <=> ADP + CDP (R00512, EC 2.7.4.25). Catalysed by CMP/dCMP kinase: cmk (ABNF92_02555).
dCTP => dCMP. dCTP + H2O <=> dCMP + Diphosphate (R01668, EC 3.6.1.12). Catalysed by dCTP diphosphatase: ABNF92_01510.
dUMP => dUDP. ATP + dUMP <=> ADP + dUDP (R02098, EC 2.7.4.9). Catalysed by dTMP kinase: tmk.
dUMP => Deoxyuridine. dUMP + H2O <=> Deoxyuridine + Orthophosphate (R02102, EC 3.1.3.5, 3.1.3.89). Catalysed by 5'/3'-nucleotidase: surE; 5'-deoxynucleotidase: yfbR.
dCMP => Deoxycytidine. dCMP + H2O <=> Deoxycytidine + Orthophosphate (R01664, EC 3.1.3.5, 3.1.3.89). Catalysed by 5'/3'-nucleotidase: surE; 5'-deoxynucleotidase: yfbR.
dCMP <=> dCDP. ATP + dCMP <=> ADP + dCDP (R01665, EC 2.7.4.25). Catalysed by CMP/dCMP kinase: cmk.
dCTP => dUTP. dCTP + H2O <=> dUTP + Ammonia (R02325, EC 3.5.4.13). Catalysed by dCTP deaminase: dcd (ABNF92_02950).
dTMP => Thymidine. dTMP + H2O <=> Thymidine + Orthophosphate (R01569, EC 3.1.3.5, 3.1.3.89). Catalysed by 5'/3'-nucleotidase: surE; 5'-deoxynucleotidase: yfbR.
dTMP => Thymine. dTMP + H2O <=> Thymine + 2-Deoxy-D-ribose 1-phosphate (R12956, EC 3.2.2.10). Catalysed by pyrimidine/purine-5'-nucleotide nucleosidase: ppnN.
dTTP => dTMP. dTTP + H2O <=> dTMP + Diphosphate (R11323, EC 3.6.1.9). Catalysed by nucleoside triphosphate diphosphatase: mazG (ABNF92_05615).
Adenosine <=> Adenine. Adenosine + Orthophosphate <=> Adenine + alpha-D-Ribose 1-phosphate (R01561, EC 2.4.2.1). Catalysed by purine-nucleoside/S-methyl-5'-thioadenosine phosphorylase / adenosine deaminase: pgeF.
Xanthosine 5'-phosphate => Xanthosine. Xanthosine 5'-phosphate + H2O <=> Xanthosine + Orthophosphate (R02719, EC 3.1.3.5). Catalysed by 5'/3'-nucleotidase: surE.
ATP => AMP. ATP + H2O <=> AMP + Diphosphate (R00087, EC 3.6.1.9). Catalysed by nucleoside triphosphate diphosphatase: mazG.
GTP => GMP. GTP + H2O <=> GMP + Diphosphate (R00426, EC 3.6.1.9). Catalysed by nucleoside triphosphate diphosphatase: mazG.
UTP => UMP. UTP + H2O <=> UMP + Diphosphate (R00662, EC 3.6.1.9). Catalysed by nucleoside triphosphate diphosphatase: mazG.
CTP => CMP. CTP + H2O <=> CMP + Diphosphate (R00515, EC 3.6.1.9). Catalysed by nucleoside triphosphate diphosphatase: mazG.
XTP => Xanthosine 5'-phosphate. XTP + H2O <=> Xanthosine 5'-phosphate + Diphosphate (R02720, EC 3.6.1.66). Catalysed by XTP/dITP diphosphohydrolase: rdgB (ABNF92_08290).
dIDP <=> dITP. ATP + dIDP <=> ADP + dITP (R03530, EC 2.7.4.6). Catalysed by nucleoside-diphosphate kinase: ndk.
dITP => 2'-Deoxyinosine 5'-phosphate. dITP + H2O <=> 2'-Deoxyinosine 5'-phosphate + Diphosphate (R03531, EC 3.6.1.66). Catalysed by XTP/dITP diphosphohydrolase: rdgB.
2'-Deoxyinosine 5'-phosphate => Deoxyinosine. 2'-Deoxyinosine 5'-phosphate + H2O <=> Deoxyinosine + Orthophosphate (R12958, EC 3.1.3.5, 3.1.3.89). Catalysed by 5'/3'-nucleotidase: surE; 5'-deoxynucleotidase: yfbR.
IDP <=> ITP. ATP + IDP <=> ADP + ITP (R00722, EC 2.7.4.6). Catalysed by nucleoside-diphosphate kinase: ndk.
dAMP <=> dADP. ATP + dAMP <=> ADP + dADP (R01547, EC 2.7.4.3). Catalysed by adenylate kinase: adk.
dAMP => Deoxyadenosine. dAMP + H2O <=> Deoxyadenosine + Orthophosphate (R02088, EC 3.1.3.5, 3.1.3.89). Catalysed by 5'/3'-nucleotidase: surE; 5'-deoxynucleotidase: yfbR.

[Modules complete in this genome]
Adenine ribonucleotide biosynthesis, IMP => ADP,ATP (M00049)
Pyrimidine deoxyribonucleotide biosynthesis, UDP => dTTP (M00938)
